Starch and sucrose metabolism in Edwardsiella tarda NBRC 105688
Subsystem of AGORA2 Edwardsiella tarda NBRC 105688, a genome-scale metabolic model of Edwardsiella tarda NBRC 105688, version 2.01. It holds 20 reactions and 21 genes.

- Maltose + maltotriose => D-glucose + Maltotetraose in the cytosol. Amylomaltase (maltotriose) (EC 2.4.1.25), encoded by ET1_RS08950.
- 2 D-Glucose 1-phosphate + H+ <=> Alpha-D-Glucose 1,6-bisphosphate + D-glucose in the cytosol. D Glucose 1 phosphate D glucose 1 phosphate 6 phosphotransferase, encoded by kdgK [WP_005295552.1].
- H2O + alpha-Methyl-D-glucoside <=> D-glucose + methanol in the cytosol. beta-glucosidase (methyl-alpha-D-glucoside) (EC 3.2.1.21), encoded by bglX [WP_005288193.1] or ET1_RS11935.
- H2O + beta-Methylglucoside <=> D-glucose + methanol in the cytosol. beta-glucosidase (EC 3.2.1.21), encoded by bglX [WP_005288193.1] or ET1_RS11935.
- 2 Sucrose <=> 1F-beta-D-Fructosylsucrose + D-glucose in the cytosol. Sucrose:sucrose 1F-beta-D-fructosyltransferase, encoded by pncB [WP_005284345.1] or ET1_RS00495.
- Maltose + Maltotetraose => D-glucose + maltopentaose in the cytosol. Amylomaltase (maltotetraose) (EC 2.4.1.25), encoded by ET1_RS08950.
- Maltose + maltopentaose => D-glucose + Maltohexaose in the cytosol. Amylomaltase (maltopentaose) (EC 2.4.1.25), encoded by ET1_RS08950.
- Maltose + Maltohexaose => D-glucose + maltoheptaose in the cytosol. Amylomaltase (maltohexaose) (EC 2.4.1.25), encoded by ET1_RS08950.
- maltoheptaose + phosphate <=> D-Glucose 1-phosphate + Maltohexaose in the cytosol. Maltodextrin phosphorylase (maltoheptaose) (EC 2.4.1.1), encoded by ET1_RS08945 or malP [WP_005290549.1].
- 3-Phospho-D-glyceroyl phosphate + D-Glucose 1-phosphate => 3-Phospho-D-glycerate + Alpha-D-Glucose 1,6-bisphosphate in the cytosol. 3 phospho D glyceroyl phosphate alpha D glucose 1 phosphate 6 phosphotransferase, encoded by ET1_RS09565.
- maltopentaose + phosphate <=> D-Glucose 1-phosphate + Maltotetraose in the cytosol. Maltodextrin phosphorylase (maltopentaose) (EC 2.4.1.1), encoded by malP [WP_005290549.1] or ET1_RS08945.
- Maltohexaose + phosphate <=> D-Glucose 1-phosphate + maltopentaose in the cytosol. Maltodextrin phosphorylase (maltohexaose) (EC 2.4.1.1), encoded by malP [WP_005290549.1] or ET1_RS08945.
- cellobiose + H2O => 2 D-glucose in the cytosol. 1,4-beta-D-Glucan glucohydrolase (EC 3.2.1.21), encoded by (ET1_RS11935 or bglX [WP_005288193.1]) or ET1_RS04035.
- ATP + cellobiose => 6-Phospho-beta-D-glucosyl-(1,4)-D-glucose + ADP + H+ in the cytosol. beta-glucoside kinase, cellobiose kinase, encoded by ET1_RS02055 or WP_005285472.1.
- ADP alpha-D-glucoside(2-) => ADP + Glycogen + H+ in the cytosol. glycogen synthase (ADPGlc) (EC 2.4.1.21), encoded by ET1_RS08975.
- Glycogen + phosphate => D-Glucose 1-phosphate in the cytosol. glycogen phosphorylase, encoded by (ET1_RS08945 or malP [WP_005290549.1]) or (ET1_RS08980 or ET1_RS08295 or WP_035595481.1 or WP_005289252.1).
- H2O + Maltose => 2 D-glucose in the cytosol. Alpha-Glucosidase (EC 3.2.1.20), encoded by ET1_RS13550.
- H2O + Maltose 6-phosphate => D-Glucose 6-phosphate + D-glucose in the cytosol. maltose-6-phosphate hydrolase (EC 3.2.1.122), no gene assigned.
- H2O + Trehalose => 2 D-glucose in the cytosol. Alpha, Alpha-Trehalase (EC 3.2.1.28), encoded by ET1_RS11850 or WP_005296260.1.
- H2O + UDPglucose => D-Glucose 1-phosphate + 2 H+ + UMP in the cytosol. UDPglucose Pyrophosphohydrolase (EC 3.6.1.45, 3.6.1.8, 3.6.1.9), encoded by ET1_RS13120.

Genes: ET1_RS08950, ET1_RS11935, bglX, ET1_RS04035, ET1_RS02055, WP_005285472.1, ET1_RS09565, kdgK, ET1_RS08945, malP, ET1_RS08980, ET1_RS08295, WP_035595481.1, WP_005289252.1, ET1_RS08975, ET1_RS13550, pncB, ET1_RS00495, ET1_RS11850, WP_005296260.1, ET1_RS13120